. (ModelSEED/MicrobiomeNotebooks): Nitrogen metabolism
Organism: an organism or community that the file does not name
3 reactions and 2 genes.
The model file names no subsystems; reactions are grouped by the subsystem or pathway that their identifiers have in BiGG, VMH, KEGG or MetaCyc, so a group may be only a fragment of its pathway.

reaction | equation | compartment | EC | gene rule | PMID
carbonate hydro-lyase (carbon-dioxide-forming) | H+ + H2CO3 ⇌ H2O + CO2 | cytosol | 4.2.1.1 | LIDFCI_12015 | -
ammonia:NAD+ oxidoreductase | H2O + NAD + NH3 ⇌ NADH + 2 H+ + Hydroxylamine | cytosol | 1.7.1.10, 1.7.99.1 | LIDFCI_08700 | -
carbamate hydro-lyase | 2 H+ + Carbamate → CO2 + NH3 | cytosol | 3.5.1.110, 4.2.1.104 | - | -